One subsystem of I46 (AGStecher/OMM12-Resource), a genome-scale metabolic model of [Clostridium] innocuum: 19 reactions and 4 genes.

- ATP + 2'-Deoxy-5-hydroxymethylcytidine-5'-diphosphate ⇌ ADP + 2'-Deoxy-5-hydroxymethylcytidine-5'-triphosphate in the cytosol. ATP:2'-deoxy-5-hydroxymethylcytidine-5'-diphosphate phosphotransferase (EC 2.7.4.6), no gene assigned.
- ATP + UDP ⇌ ADP + UTP in the cytosol. ATP:UDP phosphotransferase (EC 2.7.4.6), no gene assigned.
- ATP + GDP ⇌ ADP + GTP in the cytosol. ATP:GDP phosphotransferase (EC 2.7.4.6), no gene assigned.
- ATP + NDP ⇌ ADP + NTP in the cytosol. ATP:nucleoside-diphosphate phosphotransferase (EC 2.7.4.6), no gene assigned.
- ATP + CDP ⇌ ADP + CTP in the cytosol. ATP:CDP phosphotransferase (EC 2.7.4.6), no gene assigned.
- ATP + IDP ⇌ ADP + ITP in the cytosol. ATP:IDP phosphotransferase (EC 2.7.4.6), no gene assigned.
- H2O + NAD + IMP ⇌ H+ + NADH + XMP in the cytosol. IMP:NAD+ oxidoreductase (EC 1.1.1.205, 1.2.1.14), encoded by QQR27787_1.
- NH3 + ATP + XMP → PPi + 3 H+ + AMP + GMP in the cytosol. Xanthosine-5'-phosphate:ammonia ligase (AMP-forming) (EC 6.3.5.2, 6.3.4.1), encoded by QQR26745_1 or QQR27327_1.
- H+ + ATP + GMP ⇌ ADP + GDP in the cytosol. ATP:GMP phosphotransferase (EC 2.7.4.8), encoded by QQR26926_1.
- H2O + ATP + L-Glutamine + XMP → PPi + 3 H+ + L-Glutamate + AMP + GMP in the cytosol. Xanthosine-5'-phosphate:L-glutamine amido-ligase (AMP-forming) (EC 6.3.5.2, 6.3.4.1), encoded by QQR26745_1 or QQR27327_1.
- ATP + dADP ⇌ ADP + dATP in the cytosol. ATP:dADP phosphotransferase (EC 2.7.4.6), no gene assigned.
- H+ + ATP + dGMP ⇌ ADP + dGDP in the cytosol. ATP:(d)GMP phosphotransferase (EC 2.7.4.8), encoded by QQR26926_1.
- ATP + dGDP ⇌ ADP + dGTP in the cytosol. ATP:dGDP phosphotransferase (EC 2.7.4.6), no gene assigned.
- ATP + dTDP ⇌ ADP + TTP in the cytosol. ATP:dTDP phosphotransferase (EC 2.7.4.6), no gene assigned.
- ATP + dCDP ⇌ ADP + dCTP in the cytosol. ATP:dCDP phosphotransferase (EC 2.7.4.6), no gene assigned.
- ATP + dUDP ⇌ ADP + dUTP in the cytosol. ATP:dUDP phosphotransferase (EC 2.7.4.6), no gene assigned.
- ATP + dIDP ⇌ ADP + dITP in the cytosol. ATP:dIDP phosphotransferase (EC 2.7.4.6), no gene assigned.
- H2O + NAD + 6-Thioinosine 5'-monophosphate ⇌ H+ + NADH + 6-Thioxanthine 5'-monophosphate in the cytosol. 6-thioinosine 5'-monophosphate:NAD+ oxidoreductase (EC 1.1.1.205, 1.2.1.14), encoded by QQR27787_1.
- H2O + ATP + L-Glutamine + 6-Thioxanthine 5'-monophosphate → PPi + 3 H+ + L-Glutamate + AMP + 6-Thioguanosine monophosphate in the cytosol. 6-thioxanthine 5'-monophosphate:L-glutamine amido-ligase (AMP-forming) (EC 6.3.5.2, 6.3.4.1), encoded by QQR26745_1 or QQR27327_1.

Subsystem: guanosine ribonucleotides de novo biosynthesis